pentose phosphate pathway in Arabidopsis thaliana
Subsystem of Arabidopsis_CoreModel (ankueken/SCC), a genome-scale metabolic model of Arabidopsis thaliana. It holds 18 reactions and 15 genes.

1. G6P dehydrogenase_k1 (G6PDH_h_k1), EC 1.1.1.49
   NADP+ [chloroplast] + Glucose 6-phosphate [chloroplast] + Enzyme_GPR_216 => Enzyme_GPR_216_complex
   Genes: G6PD2 or G6PD3 or G6PD5 or G6PD1 or G6PD4

2. G6P dehydrogenase_k1 (G6PDH_h_k1_rev), EC 1.1.1.49
   Enzyme_GPR_216_complex => NADP+ [chloroplast] + Glucose 6-phosphate [chloroplast] + Enzyme_GPR_216
   Genes: G6PD2 or G6PD3 or G6PD5 or G6PD1 or G6PD4

3. G6P dehydrogenase_k2 (G6PDH_h_k2), EC 1.1.1.49
   Enzyme_GPR_216_complex => H+, proton [chloroplast] + NADPH [chloroplast] + Glucono-delta-lactone-6-phosphate [chloroplast] + Enzyme_GPR_216
   Genes: G6PD2 or G6PD3 or G6PD5 or G6PD1 or G6PD4

4. 6-Phosphogluconolactonase_k1 (6PGL_h_k1), EC 3.1.1.31
   H2O, water [chloroplast] + Glucono-delta-lactone-6-phosphate [chloroplast] + Enzyme_GPR_94 => Enzyme_GPR_94_complex
   Genes: PGL1 or PGL2 or PGL5 or PGL4 or EMB2024

5. 6-Phosphogluconolactonase_k1 (6PGL_h_k1_rev), EC 3.1.1.31
   Enzyme_GPR_94_complex => H2O, water [chloroplast] + Glucono-delta-lactone-6-phosphate [chloroplast] + Enzyme_GPR_94
   Genes: PGL1 or PGL2 or PGL5 or PGL4 or EMB2024

6. 6-Phosphogluconolactonase_k2 (6PGL_h_k2), EC 3.1.1.31
   Enzyme_GPR_94_complex => H+, proton [chloroplast] + 6-Phospho-D-gluconate [chloroplast] + Enzyme_GPR_94
   Genes: PGL1 or PGL2 or PGL5 or PGL4 or EMB2024

7. 6PG dehydrogenase_k1 (6PGDHNAD_h_k1), EC 1.1.1.44
   NAD+ [chloroplast] + 6-Phospho-D-gluconate [chloroplast] + Enzyme_GPR_160 => Enzyme_GPR_160_complex
   Genes: AT3G02360 or AT1G64190 or AT5G41670

8. 6PG dehydrogenase_k1 (6PGDHNAD_h_k1_rev), EC 1.1.1.44
   Enzyme_GPR_160_complex => NAD+ [chloroplast] + 6-Phospho-D-gluconate [chloroplast] + Enzyme_GPR_160
   Genes: AT3G02360 or AT1G64190 or AT5G41670

9. 6PG dehydrogenase_k1 (6PGDHNADP_h_k1), EC 1.1.1.44
   NADP+ [chloroplast] + 6-Phospho-D-gluconate [chloroplast] + Enzyme_GPR_160 => Enzyme_GPR_160_complex
   Genes: AT3G02360 or AT1G64190 or AT5G41670

10. 6PG dehydrogenase_k2 (6PGDHNAD_h_k2), EC 1.1.1.44
   Enzyme_GPR_160_complex => CO2, carbon dioxide [chloroplast] + Ribulose 5-phosphate [chloroplast] + NADH [chloroplast] + Enzyme_GPR_160
   Genes: AT3G02360 or AT1G64190 or AT5G41670

11. 6PG dehydrogenase_k2 (6PGDHNAD_h_k2_rev), EC 1.1.1.44
   CO2, carbon dioxide [chloroplast] + Ribulose 5-phosphate [chloroplast] + NADH [chloroplast] + Enzyme_GPR_160 => Enzyme_GPR_160_complex
   Genes: AT3G02360 or AT1G64190 or AT5G41670

12. 6PG dehydrogenase_k1 (6PGDHNADP_h_k1_rev), EC 1.1.1.44
   Enzyme_GPR_160_complex => NADP+ [chloroplast] + 6-Phospho-D-gluconate [chloroplast] + Enzyme_GPR_160
   Genes: AT3G02360 or AT1G64190 or AT5G41670

13. 6PG dehydrogenase_k2 (6PGDHNADP_h_k2_rev), EC 1.1.1.44
   NADPH [chloroplast] + CO2, carbon dioxide [chloroplast] + Ribulose 5-phosphate [chloroplast] + Enzyme_GPR_160 => Enzyme_GPR_160_complex
   Genes: AT3G02360 or AT1G64190 or AT5G41670

14. 6PG dehydrogenase_k2 (6PGDHNADP_h_k2), EC 1.1.1.44
   Enzyme_GPR_160_complex => NADPH [chloroplast] + CO2, carbon dioxide [chloroplast] + Ribulose 5-phosphate [chloroplast] + Enzyme_GPR_160
   Genes: AT3G02360 or AT1G64190 or AT5G41670

15. Transaldolase_k1 (TA_h_k1), EC 2.2.1.2
   Glyceraldehyde 3-phosphate [chloroplast] + Sedoheptulose 7-phosphate [chloroplast] + Enzyme_GPR_217 => Enzyme_GPR_217_complex
   Genes: TRA2 or AT1G12230

16. Transaldolase_k1 (TA_h_k1_rev), EC 2.2.1.2
   Enzyme_GPR_217_complex => Glyceraldehyde 3-phosphate [chloroplast] + Sedoheptulose 7-phosphate [chloroplast] + Enzyme_GPR_217
   Genes: TRA2 or AT1G12230

17. Transaldolase_k2 (TA_h_k2_rev), EC 2.2.1.2
   Fructose 6-phosphate [chloroplast] + Erythrose 4-phosphate [chloroplast] + Enzyme_GPR_217 => Enzyme_GPR_217_complex
   Genes: TRA2 or AT1G12230

18. Transaldolase_k2 (TA_h_k2), EC 2.2.1.2
   Enzyme_GPR_217_complex => Fructose 6-phosphate [chloroplast] + Erythrose 4-phosphate [chloroplast] + Enzyme_GPR_217
   Genes: TRA2 or AT1G12230

Genes: G6PD2, G6PD3, G6PD5, G6PD1, G6PD4, PGL1, PGL2, PGL5, PGL4, EMB2024, AT3G02360, AT1G64190, AT5G41670, TRA2, AT1G12230